PS_utrecht_gapfilled_RCH2-N-Acetyl-D-glucosamine (NJPBioInfoProjects/bf768_final_project_psimiae_database), a genome-scale metabolic model of an organism or community that the file does not name: subsystems with one or two reactions
The model file names no subsystems; reactions are grouped by the subsystem or pathway that their identifiers have in BiGG, VMH, KEGG or MetaCyc, so a group may be only a fragment of its pathway.

1. dihydronicotinamide adenine dinucleotide-coenzyme Q reductase, EC 1.6.5.9, 1.6.5.3, 1.6.5.2
   NADH + H+ + Ubiquinone-8 => NAD + Ubiquinol-8  (cytosol)
   Genes: (PS417_00115 and PS417_09490) or (PS417_03185 and PS417_26280)
Subsystem: aerobic respiration I (cytochrome c)

1. CO2 transporter via diffusion
   CO2 [extracellular space] <=> CO2 [cytosol]
Subsystem: Transport, Peroxisomal

1. F(1)-ATPase, EC 7.1.2.2, 3.6.3.14
   4 H+ [extracellular space] + ADP [cytosol] + Phosphate [cytosol] => ATP [cytosol] + 3 H+ [cytosol] + H2O [cytosol]
Subsystem: ATP biosynthesis

1. diphosphate phosphohydrolase, EC 3.6.1.1
   H2O + PPi => 2 Phosphate + H+  (cytosol)
   Genes: PS417_24845
Subsystem: (aminomethyl)phosphonate degradation

1. glutarate-semialdehyde:NAD+ oxidoreductase, EC 1.2.1.20
   H2O + NAD + 5-Oxopentanoate => NADH + 2 H+ + Glutarate  (cytosol)
   Genes: PS417_27745 and PS417_17930 and PS417_22085 and PS417_17430 and PS417_07290 and PS417_18205 and PS417_04200 and PS417_11170 and PS417_14675 and PS417_16735 and PS417_13035 and PS417_24810 and PS417_02645
2. 6-Amino-2-oxohexanoate cyclation
   2-Oxo-6-aminocaproate => H2O + H+ + delta1-Piperideine-2-carboxylate  (cytosol)
Subsystem: Lysine degradation

1. carbamate hydro-lyase, EC 3.5.1.110, 4.2.1.104
   2 H+ + Carbamate => CO2 + NH3  (cytosol)
Subsystem: Nitrogen metabolism

1. Aspartate-H+ symport
   L-Aspartate [extracellular space] + H+ [extracellular space] <=> L-Aspartate [cytosol] + H+ [cytosol]
   Genes: PS417_14300
Subsystem: Transport, Nuclear

1. arsenite transporter via uniport
   Arsenite [cytosol] <=> Arsenite [extracellular space]
   Genes: PS417_14170
Subsystem: arsenic detoxification (mammals)

1. acyl-[acyl-carrier-protein] synthetase  (n-C10:0), EC 6.2.1.20
   ATP + Decanoate + ACP => PPi + AMP + H+ + Decanoyl-ACP  (cytosol)
   Genes: PS417_21435 and PS417_02110 and PS417_24515 and PS417_02105
Subsystem: 9-decynoate biosynthesis

1. L-alanyl-gamma-glutamate epimerase, EC 5.1.1.-, 5.1.1.20
   L-alanine-D-glutamate <=> L-alanine-L-glutamate  (cytosol)
   Genes: PS417_13320
Subsystem: muropeptide degradation

1. rxn45996_c0, EC 4.6.1.17
   H2O + (8S)-3',8-cyclo-7,8-dihydroguanosine 5'-triphosphate <=> PPi + 8-amino-2,12,12-trihydroxy-4,4a,5a,6,9,10,11,11a,12,12a-decahydro-[1,3,2]dioxaphosphinino[4',5':5,6]pyrano[3,2-g]pteridine 2-oxide  (cytosol)
   Genes: PS417_04865
Subsystem: molybdenum cofactor biosynthesis

1. RXN-8243
   H2O2 + 2-Oxo-6-aminocaproate => H2O + CO2 + 5-Aminopentanoate  (cytosol)
Subsystem: L-lysine degradation VII

1. 3-oxo-glutaryl-[acp] methyl ester synthase
   Malonyl-acyl-carrierprotein- + Malonyl-acp-methyl-ester <=> CO2 + ACP + 3-Ketoglutaryl-ACP-methyl-ester  (cytosol)
   Genes: PS417_02120 and PS417_02045 and PS417_20570 and PS417_08975 and PS417_13680 and PS417_21430 and PS417_02030
2. RXN-11479, EC 2.3.1.41
   Malonyl-acyl-carrierprotein- + Glutaryl-ACP-methyl-esters => CO2 + ACP + 3-Ketopimeloyl-ACP-methyl-esters  (cytosol)
   Genes: PS417_02120 and PS417_02045 and PS417_20570 and PS417_08975 and PS417_21430 and PS417_13680 and PS417_02030
Subsystem: biotin biosynthesis I

1. Fe2+:NAD+ oxidoreductase, EC 1.16.1.7
   NAD + 2 Fe2+ + H+ <=> 2 fe3 + NADH  (cytosol)
Subsystem: iron reduction and absorption

1. ATP:thiamine diphosphotransferase, EC 2.7.6.2
   ATP + Thiamin => AMP + TPP + H+  (cytosol)
Subsystem: Thiamine metabolism

1. 2-succinyl-6-hydroxy-2,4-cyclohexadiene-1-carboxylate synthase
   Isochorismate + 4-Oxobutanoate => SHCHC + Pyruvate  (cytosol)
Subsystem: Cofactor Metabolism

1. adenylate kinase (Inorganic triphosphate)
   AMP + Triphosphate => ADP + PPi  (cytosol)
Subsystem: Nucleotide Metabolism

1. 3-isopropylmalate dehydrogenase
   NAD + 2-Isopropylmalate => 4MOP + CO2 + NADH  (cytosol)
Subsystem: Valine, leucine, and isoleucine metabolism

1. 2-Aminoacrylate aminohydrolase, EC 4.3.1.17
   NH3 + Pyruvate => Dehydroalanine + H2O  (cytosol)
Subsystem: alliin metabolism

1. phosphate:oxaloacetate carboxy-lyase (adding phosphate;phosphoenolpyruvate-forming), EC 4.1.1.31
   H2O + Phosphoenolpyruvate + CO2 => Oxaloacetate + H+ + Phosphate  (cytosol)
2. (S)-lactate acetaldehyde-lyase (formate-forming), EC 4.1.2.36
   L-Lactate => Acetaldehyde + Formate  (cytosol)
Subsystem: Pyruvate metabolism

1. glycerol:NAD+ 2-oxidoreductase, EC 1.1.1.6
   Glycerone + H+ + NADH => NAD + Glycerol  (cytosol)
Subsystem: Glycerolipid metabolism

1. ribose 1,5-bisphosphate isomerase, EC 5.3.1.29
   D-Ribulose 1,5-bisphosphate + 2 H+ => Ribose 1,5-bisphosphate  (cytosol)
Subsystem: nucleoside and nucleotide degradation (archaea)

1. 1,4-dihydroxy-2-naphthoate octaprenyltransferase, EC 2.5.1.74
   Farnesylfarnesylgeraniol + 1-4-Dihydroxy-2-naphthoate => CO2 + 2-Demethylmenaquinol 8 + PPi  (cytosol)
Subsystem: superpathway of chorismate metabolism

1. ketol-acid reductoisomerase (2-Acetolactate), EC 1.1.1.86
   H+ + NADPH + 2-Aceto-2-hydroxybutanoate => 2,3-Dihydroxy-3-methylvalerate + NADP  (cytosol)
Subsystem: superpathway of branched chain amino acid biosynthesis

1. ATP:NADH 2'-phosphotransferase, EC 2.7.1.86
   NADH + ATP => ADP + NADPH + H+  (cytosol)
Subsystem: NAD/NADH phosphorylation and dephosphorylation

1. 3-Oxopropanoate:NAD+ oxidoreductase (decarboxylating, CoA-acetylating), EC 1.2.1.27, 1.2.1.18
   CO2 + Acetyl-CoA + NADH => 3-Oxopropanoate + NAD + CoA  (cytosol)
2. L-Alanine:3-oxopropanoate aminotransferase, EC 2.6.1.18
   3-Oxopropanoate + L-Alanine => Pyruvate + beta-Alanine  (cytosol)
Subsystem: beta-Alanine metabolism

1. heptosyltransferase I (LPS core synthesis), EC 2.4.-.-
   3 H+ + kdo2-lipid a + ADP-L-glycero-D-manno-heptose => heptosyl-kdo2-lipidA + ADP  (cytosol)
2. heptosyltransferase II (LPS core synthesis), EC 2.-.-.-
   heptosyl-kdo2-lipidA + ADP-L-glycero-D-manno-heptose => heptosyl-heptosyl-kdo2-lipidA + ADP  (cytosol)
Subsystem: Lipid A-core biosynthesis (E. coli K-12)

1. D-arabinose-5-phosphate aldose-ketose-isomerase, EC 5.3.1.13
   D-Ribulose5-phosphate => D-Arabinose5-phosphate  (cytosol)
Subsystem: superpathway of (Kdo)2-lipid A biosynthesis

1. L-leucine:NAD+ oxidoreductase(deaminating), EC 1.4.1.9
   4MOP + H+ + NADH + NH3 => NAD + H2O + L-Leucine  (cytosol)
2. L-Valine:NAD+ oxidoreductase(deaminating), EC 1.4.1.9, 1.4.1.-, 1.4.1.23
   NH3 + NADH + H+ + 3-Methyl-2-oxobutanoate => H2O + NAD + L-Valine  (cytosol)
Subsystem: Valine, leucine and isoleucine degradation

1. D-AlanineD-Alanine ligase (ADP-forming), EC 6.3.2.4
   ATP + 2 D-Alanine => Ala-Ala + H+ + ADP + Phosphate  (cytosol)
Subsystem: D-Alanine metabolism

1. S-adenosylmethione:2-demethylmenaquinone methyltransferase
   S-Adenosyl-L-methionine + 2-Demethylmenaquinone 8 => S-Adenosyl-homocysteine + H+ + Menaquinone 8  (cytosol)
2. protoporphyrinogen oxidase (anaerobic), EC 1.3.3.4
   ProtoporphyrinogenIX + 3 Fumarate => 3 Succinate + Protoporphyrin  (cytosol)
Subsystem: Cofactor and Prosthetic Group Biosynthesis

1. L-Aspartate-4-semialdehyde hydro-lyase (adding pyruvate and cyclizing), EC 4.2.1.52
   Pyruvate + L-Aspartate4-semialdehyde => 2 H2O + Dihydrodipicolinate + H+  (cytosol)
Subsystem: L-lysine biosynthesis I

1. L-phenylalanine:NAD+ oxidoreductase (deaminating), EC 1.4.1.20
   Phenylpyruvate + NADH + NH3 + H+ => H2O + NAD + L-Phenylalanine  (cytosol)
Subsystem: Phenylalanine metabolism

1. ATP:riboflavin 5'-phosphotransferase, EC 2.7.1.26
   ATP + Riboflavin => ADP + H+ + FMN  (cytosol)
2. FAD nucleotidohydrolase, EC 3.6.1.18, 3.6.1.9
   2 H+ + FMN + AMP => FAD + H2O  (cytosol)
Subsystem: Riboflavin metabolism

1. Pyridoxal 5-phosphate synthase
   L-Glutamine + Glyceraldehyde3-phosphate + D-Ribulose5-phosphate => 3 H2O + Phosphate + L-Glutamate + Pyridoxal phosphate + H+  (cytosol)
Subsystem: Vitamin B6 metabolism

1. diaminopimelate dehydrogenase
   NH3 + NADPH + 2 H+ + tetrahydrodipicolinate => NADP + meso-2,6-Diaminopimelate  (cytosol)
Subsystem: Threonine and Lysine Metabolism

1. potassium transport out via proton antiport, EC 2.A.37.-.-
   H+ [cytosol] + K+ [extracellular space] => H+ [extracellular space] + K+ [cytosol]
Subsystem: Channel-type facilitator

1. D-Amino acid dehydrogenase, EC 1.4.99.1
   NH3 + FADH2 + Pyruvate => H+ + D-Alanine + H2O + FAD  (cytosol)
Subsystem: Alanine and Aspartate Metabolism

1. fatty-acid--CoA ligase (hexadecenoate), peroxisomal
   CoA + hexadecenoate + ATP => AMP + PPi + Hexadecenoyl-CoA  (cytosol)
Subsystem: Fatty acid activation

1. hexadecenoyl-coa cis-trans isomerization, EC 5.3.3.8
   Hexadecenoyl-CoA => H+ + (2E)-Hexadecenoyl-CoA  (cytosol)
Subsystem: Fatty acid oxidation

1. Sucrose 6-phosphate fructohydrolase, EC 3.2.1.26
   6-Phosphosucrose + H2O => D-Fructose + D-glucose-6-phosphate  (cytosol)
Subsystem: Starch and sucrose metabolism

1. L-Glutamate:ferredoxin oxidoreductase (transaminating), EC 1.4.7.1
   2 L-Glutamate + 2 Oxidizedferredoxin => 2-Oxoglutarate + 2 Reducedferredoxin + L-Glutamine + 2 H+  (cytosol)
Subsystem: Glyoxylate and dicarboxylate metabolism

1. ATP:Sedoheptulose 7-phosphate 1-phosphotransferase, EC 2.7.1.11
   ATP + Sedoheptulose7-phosphate => H+ + Sedoheptulose 1,7-bisphosphate + ADP  (cytosol)
Subsystem: sedoheptulose bisphosphate bypass

1. D-Glucose-1-phosphate phosphohydrolase, EC 3.1.3.10
   Glucose-1-phosphate + H2O => Phosphate + D-Glucose  (cytosol)
Subsystem: glucose and glucose-1-phosphate degradation

1. L-aspartate : fumarate oxidoreductase (deaminating), EC 1.4.3.16
   Iminoaspartate + H+ + Succinate => Fumarate + L-Aspartate  (cytosol)
Subsystem: NAD de novo biosynthesis IV (anaerobic)